One subsystem of AGORA2 Escherichia coli 2733950, a genome-scale metabolic model of Escherichia coli 2733950, version 2.01: 1162 reactions (part 3 of 6).

- crotonobetaine [extracellular space] <=> crotonobetaine [periplasm]. crotonobetaine diffusion extracellular to periplasm, no gene assigned.
- crotonobetaine [cytosol] => crotonobetaine [periplasm]. Crotonobetaine transport, periplasmatic, no gene assigned.
- Cu2+ [extracellular space] <=> Cu2+ [periplasm]. Cu2+ diffusion extracellular to periplasm, no gene assigned.
- ATP [cytosol] + Cu2+ [periplasm] + H2O [cytosol] => ADP [cytosol] + Cu2+ [cytosol] + H+ [cytosol] + phosphate [cytosol]. Copper transport via ABC system, periplasmatic, no gene assigned.
- ATP [cytosol] + Cu2+ [cytosol] + H2O [cytosol] => ADP [cytosol] + Cu2+ [periplasm] + H+ [cytosol] + phosphate [cytosol]. Copper export via ATPase, periplasmatic, no gene assigned.
- cerivastatin-M1-glucuronide [extracellular space] <=> cerivastatin-M1-glucuronide [periplasm]. cerivastatin-M1-glucuronide diffusion extracellular to periplasm, no gene assigned.
- cerivastatin-M1-glucuronide [periplasm] + H+ [periplasm] => cerivastatin-M1-glucuronide [cytosol] + H+ [cytosol]. Glucuronate transport in via proton symport cerivastatin-M1-glucuronide, periplasmatic, no gene assigned.
- cerivastatin-M23-glucuronide [extracellular space] <=> cerivastatin-M23-glucuronide [periplasm]. cerivastatin-M23-glucuronide diffusion extracellular to periplasm, no gene assigned.
- cerivastatin-M23-glucuronide [periplasm] + H+ [periplasm] => cerivastatin-M23-glucuronide [cytosol] + H+ [cytosol]. Glucuronate transport in via proton symport cerivastatin-M23-glucuronide, periplasmatic, no gene assigned.
- Cyanate [extracellular space] <=> Cyanate [periplasm]. Cyanate diffusion extracellular to periplasm, no gene assigned.
- Cyanate [periplasm] + H+ [periplasm] => Cyanate [cytosol] + H+ [cytosol]. Cyanate transport via proton symport, periplasmatic, no gene assigned.
- Cytidine [extracellular space] <=> Cytidine [periplasm]. Cytidine diffusion extracellular to periplasm, no gene assigned.
- Cytidine [periplasm] + H+ [periplasm] => Cytidine [cytosol] + H+ [cytosol]. cytidine transport in via proton symport, periplasmatic, no gene assigned.
- Cytidine [periplasm] + Sodium [periplasm] => Cytidine [cytosol] + Sodium [cytosol]. Cytidine Transport in via Sodium Symport, periplasmatic, no gene assigned.
- Clonazepam [extracellular space] <=> Clonazepam [periplasm]. Clonazepam diffusion extracellular to periplasm, no gene assigned.
- Deaminated Amiodarone Glucuronide (M14) [extracellular space] <=> Deaminated Amiodarone Glucuronide (M14) [periplasm]. Deaminated Amiodarone Glucuronide (M14) diffusion extracellular to periplasm, no gene assigned.
- Deaminated Amiodarone Glucuronide (M14) [periplasm] + H+ [periplasm] => Deaminated Amiodarone Glucuronide (M14) [cytosol] + H+ [cytosol]. Glucuronate transport in via proton symport Deaminated Amiodarone Glucuronide (M14), periplasmatic, no gene assigned.
- Deaminated Amiodarone (M5) [cytosol] => Deaminated Amiodarone (M5) [periplasm]. beta-glucuronidase reaction product export Deaminated Amiodarone (M5), periplasmatic, no gene assigned.
- Deaminated Amiodarone (M5) [extracellular space] <=> Deaminated Amiodarone (M5) [periplasm]. Deaminated Amiodarone (M5) diffusion extracellular to periplasm, no gene assigned.
- 2-deoxyadenosine [extracellular space] <=> 2-deoxyadenosine [periplasm]. 2-deoxyadenosine diffusion extracellular to periplasm, no gene assigned.
- 2-deoxyadenosine [periplasm] + H+ [periplasm] <=> 2-deoxyadenosine [cytosol] + H+ [cytosol]. deoxyadenosine transport in via proton symport reversible, periplasmatic, no gene assigned.
- Diclofenac Acyl Glucuronide [extracellular space] <=> Diclofenac Acyl Glucuronide [periplasm]. Diclofenac Acyl Glucuronide diffusion extracellular to periplasm, no gene assigned.
- Diclofenac Acyl Glucuronide [periplasm] + H+ [periplasm] => Diclofenac Acyl Glucuronide [cytosol] + H+ [cytosol]. Glucuronate transport in via proton symport Diclofenac Acyl Glucuronide, periplasmatic, no gene assigned.
- Diclofenac [cytosol] => Diclofenac [periplasm]. beta-glucuronidase reaction product export Diclofenac, periplasmatic, no gene assigned.
- Diclofenac [extracellular space] <=> Diclofenac [periplasm]. Diclofenac diffusion extracellular to periplasm, no gene assigned.
- deoxycholic acid [extracellular space] <=> deoxycholic acid [periplasm]. deoxycholic acid diffusion extracellular to periplasm, no gene assigned.
- Deoxycytidine [extracellular space] <=> Deoxycytidine [periplasm]. Deoxycytidine diffusion extracellular to periplasm, no gene assigned.
- Deoxycytidine [periplasm] + H+ [periplasm] <=> Deoxycytidine [cytosol] + H+ [cytosol]. deoxycytidine transport in via proton symport reversible, periplasmatic, no gene assigned.
- Di-N-Desethylamiodarone Glucuronide Conjugate (DDEA_Glc) [extracellular space] <=> Di-N-Desethylamiodarone Glucuronide Conjugate (DDEA_Glc) [periplasm]. Di-N-Desethylamiodarone Glucuronide Conjugate (DDEA_Glc)  diffusion extracellular to periplasm, no gene assigned.
- Di-N-Desethylamiodarone Glucuronide Conjugate (DDEA_Glc) [periplasm] + H+ [periplasm] => Di-N-Desethylamiodarone Glucuronide Conjugate (DDEA_Glc) [cytosol] + H+ [cytosol]. Glucuronate transport in via proton symport Di-N-Desethylamiodarone Glucuronide Conjugate (DDEA_Glc), periplasmatic, no gene assigned.
- Di-N-Desethylamiodarone (DDEA) [cytosol] => Di-N-Desethylamiodarone (DDEA) [periplasm]. beta-glucuronidase reaction product export Di-N-Desethylamiodarone (DDEA), periplasmatic, no gene assigned.
- Di-N-Desethylamiodarone (DDEA) [extracellular space] <=> Di-N-Desethylamiodarone (DDEA) [periplasm]. Di-N-Desethylamiodarone (DDEA)  diffusion extracellular to periplasm, no gene assigned.
- Desmethylastemozole Glucuronide [extracellular space] <=> Desmethylastemozole Glucuronide [periplasm]. Desmethylastemozole Glucuronide diffusion extracellular to periplasm, no gene assigned.
- Desmethylastemozole Glucuronide [periplasm] + H+ [periplasm] => Desmethylastemozole Glucuronide [cytosol] + H+ [cytosol]. Glucuronate transport in via proton symport Desmethylastemozole Glucuronide, periplasmatic, no gene assigned.
- Desmethylastemizole [cytosol] => Desmethylastemizole [periplasm]. beta-glucuronidase reaction product export Desmethylastemizole, periplasmatic, no gene assigned.
- Desmethylastemizole [extracellular space] <=> Desmethylastemizole [periplasm]. Desmethylastemizole diffusion extracellular to periplasm, no gene assigned.
- Gemcitabine [extracellular space] <=> Gemcitabine [periplasm]. Gemcitabine diffusion extracellular to periplasm, no gene assigned.
- Gemcitabine + H2O + H+ => 2,2-Difluorodeoxyuridine + Ammonium in the periplasm. Cytidine Deaminase (Gemcitabine), periplasmatic, no gene assigned.
- 2,2-Difluorodeoxyuridine [extracellular space] <=> 2,2-Difluorodeoxyuridine [periplasm]. 2,2-Difluorodeoxyuridine diffusion extracellular to periplasm, no gene assigned.
- glycochenodeoxycholate [extracellular space] <=> glycochenodeoxycholate [periplasm]. glycochenodeoxycholate diffusion extracellular to periplasm, no gene assigned.
- Deoxyguanosine [extracellular space] <=> Deoxyguanosine [periplasm]. Deoxyguanosine diffusion extracellular to periplasm, no gene assigned.
- Deoxyguanosine [periplasm] + H+ [periplasm] => Deoxyguanosine [cytosol] + H+ [cytosol]. deoxyguanosine transport in via proton symport, periplasmatic, no gene assigned.
- 2,3-dihydroxicinnamic acid [extracellular space] <=> 2,3-dihydroxicinnamic acid [periplasm]. 2,3-dihydroxicinnamic acid diffusion extracellular to periplasm, no gene assigned.
- 2,3-dihydroxicinnamic acid [periplasm] + H+ [periplasm] <=> 2,3-dihydroxicinnamic acid [cytosol] + H+ [cytosol]. 2,3-dihydroxicinnamic acid transport in via proton symport reversible, periplasmatic, no gene assigned.
- 3-(2,3-Dihydroxyphenyl)propanoate [extracellular space] <=> 3-(2,3-Dihydroxyphenyl)propanoate [periplasm]. 3-(2,3-Dihydroxyphenyl)propanoate diffusion extracellular to periplasm, no gene assigned.
- 3-(2,3-Dihydroxyphenyl)propanoate [periplasm] + H+ [periplasm] <=> 3-(2,3-Dihydroxyphenyl)propanoate [cytosol] + H+ [cytosol]. 3-(2,3-Dihydroxyphenyl)propanoate transport in via proton symport reversible, periplasmatic, no gene assigned.
- Digoxin 16-Glucuronide [extracellular space] <=> Digoxin 16-Glucuronide [periplasm]. Digoxin 16-Glucuronide diffusion extracellular to periplasm, no gene assigned.
- Digoxin 16-Glucuronide [periplasm] + H+ [periplasm] => Digoxin 16-Glucuronide [cytosol] + H+ [cytosol]. Glucuronate transport in via proton symport Digoxin 16-Glucuronide, periplasmatic, no gene assigned.
- Digoxin [cytosol] => Digoxin [periplasm]. beta-glucuronidase reaction product export Digoxin, periplasmatic, no gene assigned.
- Digoxin [extracellular space] <=> Digoxin [periplasm]. Digoxin diffusion extracellular to periplasm, no gene assigned.
- Deoxyinosine [extracellular space] <=> Deoxyinosine [periplasm]. Deoxyinosine diffusion extracellular to periplasm, no gene assigned.
- Deoxyinosine [periplasm] + H+ [periplasm] => Deoxyinosine [cytosol] + H+ [cytosol]. deoxyinosine transport in via proton symport, periplasmatic, no gene assigned.
- Deleobuvir Glucuronide [extracellular space] <=> Deleobuvir Glucuronide [periplasm]. Deleobuvir Glucuronide diffusion extracellular to periplasm, no gene assigned.
- Deleobuvir Glucuronide [periplasm] + H+ [periplasm] => Deleobuvir Glucuronide [cytosol] + H+ [cytosol]. Glucuronate transport in via proton symport Deleobuvir Glucuronide, periplasmatic, no gene assigned.
- Deleobuvir [cytosol] => Deleobuvir [periplasm]. beta-glucuronidase reaction product export Deleobuvir, periplasmatic, no gene assigned.
- Deleobuvir [extracellular space] <=> Deleobuvir [periplasm]. Deleobuvir diffusion extracellular to periplasm, no gene assigned.
- Dimethylamine [extracellular space] <=> Dimethylamine [periplasm]. Dimethylamine diffusion extracellular to periplasm, no gene assigned.
- Dimethylamine [periplasm] + H+ [periplasm] <=> Dimethylamine [cytosol] + H+ [cytosol]. Dimethylamine transport via proton symport, reversible, periplasmatic, no gene assigned.
- Dimethyl sulfoxide [extracellular space] <=> Dimethyl sulfoxide [periplasm]. Dimethyl sulfoxide diffusion extracellular to periplasm, no gene assigned.
- Dimethyl sulfide [extracellular space] <=> Dimethyl sulfide [periplasm]. Dimethyl sulfide diffusion extracellular to periplasm, no gene assigned.
- 5-O-Desmethyl Donepezil [cytosol] => 5-O-Desmethyl Donepezil [periplasm]. beta-glucuronidase reaction product export 5-O-Desmethyl Donepezil, periplasmatic, no gene assigned.
- 5-O-Desmethyl Donepezil [extracellular space] <=> 5-O-Desmethyl Donepezil [periplasm]. 5-O-Desmethyl Donepezil diffusion extracellular to periplasm, no gene assigned.
- 6-O-Desmethyldonepezil [cytosol] => 6-O-Desmethyldonepezil [periplasm]. beta-glucuronidase reaction product export 6-O-Desmethyldonepezil, periplasmatic, no gene assigned.
- 6-O-Desmethyldonepezil [extracellular space] <=> 6-O-Desmethyldonepezil [periplasm]. 6-O-Desmethyldonepezil diffusion extracellular to periplasm, no gene assigned.
- Donepezil Metabolite M11 [extracellular space] <=> Donepezil Metabolite M11 [periplasm]. Donepezil Metabolite M11 diffusion extracellular to periplasm, no gene assigned.
- Donepezil Metabolite M11 [periplasm] + H+ [periplasm] => Donepezil Metabolite M11 [cytosol] + H+ [cytosol]. Glucuronate transport in via proton symport Donepezil Metabolite M11, periplasmatic, no gene assigned.
- Donepezil Metabolite M12 [extracellular space] <=> Donepezil Metabolite M12 [periplasm]. Donepezil Metabolite M12 diffusion extracellular to periplasm, no gene assigned.
- Donepezil Metabolite M12 [periplasm] + H+ [periplasm] => Donepezil Metabolite M12 [cytosol] + H+ [cytosol]. Glucuronate transport in via proton symport Donepezil Metabolite M12, periplasmatic, no gene assigned.
- Donepezil Metabolite M13 [extracellular space] <=> Donepezil Metabolite M13 [periplasm]. Donepezil Metabolite M13 diffusion extracellular to periplasm, no gene assigned.
- Donepezil Metabolite M13 [periplasm] + H+ [periplasm] => Donepezil Metabolite M13 [cytosol] + H+ [cytosol]. Glucuronate transport in via proton symport Donepezil Metabolite M13, periplasmatic, no gene assigned.
- Donepezil Metabolite M14 [extracellular space] <=> Donepezil Metabolite M14 [periplasm]. Donepezil Metabolite M14 diffusion extracellular to periplasm, no gene assigned.
- Donepezil Metabolite M14 [periplasm] + H+ [periplasm] => Donepezil Metabolite M14 [cytosol] + H+ [cytosol]. Glucuronate transport in via proton symport Donepezil Metabolite M14, periplasmatic, no gene assigned.
- Donepezil Metabolite M9 [cytosol] => Donepezil Metabolite M9 [periplasm]. beta-glucuronidase reaction product export Donepezil Metabolite M9, periplasmatic, no gene assigned.
- Donepezil Metabolite M9 [extracellular space] <=> Donepezil Metabolite M9 [periplasm]. Donepezil Metabolite M9 diffusion extracellular to periplasm, no gene assigned.
- Etravarine Dihydroxylated Glucuronide [extracellular space] <=> Etravarine Dihydroxylated Glucuronide [periplasm]. Etravarine Dihydroxylated Glucuronide diffusion extracellular to periplasm, no gene assigned.
- Etravarine Dihydroxylated Glucuronide [periplasm] + H+ [periplasm] => Etravarine Dihydroxylated Glucuronide [cytosol] + H+ [cytosol]. Glucuronate transport in via proton symport Etravarine Dihydroxylated Glucuronide, periplasmatic, no gene assigned.
- Etravarine Dihydroxylated (M4, M5, M6) [cytosol] => Etravarine Dihydroxylated (M4, M5, M6) [periplasm]. beta-glucuronidase reaction product export Etravarine Dihydroxylated (M4  M5  M6), periplasmatic, no gene assigned.
- Etravarine Dihydroxylated (M4, M5, M6) [extracellular space] <=> Etravarine Dihydroxylated (M4, M5, M6) [periplasm]. Etravarine Dihydroxylated (M4, M5, M6) diffusion extracellular to periplasm, no gene assigned.
- Dihydroxyvoriconazole Glucuronide [extracellular space] <=> Dihydroxyvoriconazole Glucuronide [periplasm]. Dihydroxyvoriconazole Glucuronide diffusion extracellular to periplasm, no gene assigned.
- Dihydroxyvoriconazole Glucuronide [periplasm] + H+ [periplasm] => Dihydroxyvoriconazole Glucuronide [cytosol] + H+ [cytosol]. Glucuronate transport in via proton symport Dihydroxyvoriconazole Glucuronide, periplasmatic, no gene assigned.
- Dihydroxyvoriconazole [cytosol] => Dihydroxyvoriconazole [periplasm]. beta-glucuronidase reaction product export Dihydroxyvoriconazole, periplasmatic, no gene assigned.
- Dihydroxyvoriconazole [extracellular space] <=> Dihydroxyvoriconazole [periplasm]. Dihydroxyvoriconazole diffusion extracellular to periplasm, no gene assigned.
- 2-deoxy-D-ribose [extracellular space] <=> 2-deoxy-D-ribose [periplasm]. 2-deoxy-D-ribose diffusion extracellular to periplasm, no gene assigned.
- ATP [cytosol] + 2-deoxy-D-ribose [periplasm] + H2O [cytosol] => ADP [cytosol] + 2-deoxy-D-ribose [cytosol] + H+ [cytosol] + phosphate [cytosol]. Deoxyribose transport via ABC system, periplasmatic, no gene assigned.
- Deoxyuridine [extracellular space] <=> Deoxyuridine [periplasm]. Deoxyuridine diffusion extracellular to periplasm, no gene assigned.
- Deoxyuridine [periplasm] + H+ [periplasm] => Deoxyuridine [cytosol] + H+ [cytosol]. deoxyuridine transport in via proton symport, periplasmatic, no gene assigned.
- Dextrorphan O-Glucuronide [extracellular space] <=> Dextrorphan O-Glucuronide [periplasm]. Dextrorphan O-Glucuronide diffusion extracellular to periplasm, no gene assigned.
- Dextrorphan O-Glucuronide [periplasm] + H+ [periplasm] => Dextrorphan O-Glucuronide [cytosol] + H+ [cytosol]. Glucuronate transport in via proton symport Dextrorphan O-Glucuronide, periplasmatic, no gene assigned.
- Dextrorphan [cytosol] => Dextrorphan [periplasm]. beta-glucuronidase reaction product export Dextrorphan, periplasmatic, no gene assigned.
- Dextrorphan [extracellular space] <=> Dextrorphan [periplasm]. Dextrorphan diffusion extracellular to periplasm, no gene assigned.
- Efavirenz Glucuronide [extracellular space] <=> Efavirenz Glucuronide [periplasm]. Efavirenz Glucuronide diffusion extracellular to periplasm, no gene assigned.
- Efavirenz Glucuronide [periplasm] + H+ [periplasm] => Efavirenz Glucuronide [cytosol] + H+ [cytosol]. Glucuronate transport in via proton symport Efavirenz Glucuronide, periplasmatic, no gene assigned.
- Efavirenz [cytosol] => Efavirenz [periplasm]. beta-glucuronidase reaction product export Efavirenz, periplasmatic, no gene assigned.
- Efavirenz [extracellular space] <=> Efavirenz [periplasm]. Efavirenz diffusion extracellular to periplasm, no gene assigned.
- Eltrombopag Glucuronide (M2) [extracellular space] <=> Eltrombopag Glucuronide (M2) [periplasm]. Eltrombopag Glucuronide (M2) diffusion extracellular to periplasm, no gene assigned.
- Eltrombopag Glucuronide (M2) [periplasm] + H+ [periplasm] => Eltrombopag Glucuronide (M2) [cytosol] + H+ [cytosol]. Glucuronate transport in via proton symport Eltrombopag Glucuronide (M2), periplasmatic, no gene assigned.
- Eltrombopag M3 (Glucuronide Conjugate) [extracellular space] <=> Eltrombopag M3 (Glucuronide Conjugate) [periplasm]. Eltrombopag M3 (Glucuronide Conjugate) diffusion extracellular to periplasm, no gene assigned.
- Eltrombopag M3 (Glucuronide Conjugate) [periplasm] + H+ [periplasm] => Eltrombopag M3 (Glucuronide Conjugate) [cytosol] + H+ [cytosol]. Glucuronate transport in via proton symport Eltrombopag M3 (Glucuronide Conjugate), periplasmatic, no gene assigned.
- Eltrombopag M4 (Glucuronide Conjugate) [extracellular space] <=> Eltrombopag M4 (Glucuronide Conjugate) [periplasm]. Eltrombopag M4 (Glucuronide Conjugate) diffusion extracellular to periplasm, no gene assigned.
- Eltrombopag M4 (Glucuronide Conjugate) [periplasm] + H+ [periplasm] => Eltrombopag M4 (Glucuronide Conjugate) [cytosol] + H+ [cytosol]. Glucuronate transport in via proton symport Eltrombopag M4 (Glucuronide Conjugate), periplasmatic, no gene assigned.
- Eltrombopag [cytosol] => Eltrombopag [periplasm]. beta-glucuronidase reaction product export Eltrombopag, periplasmatic, no gene assigned.
- Eltrombopag [extracellular space] <=> Eltrombopag [periplasm]. Eltrombopag diffusion extracellular to periplasm, no gene assigned.
- 17beta-estradiol 3-glucosiduronic acid [extracellular space] <=> 17beta-estradiol 3-glucosiduronic acid [periplasm]. 17beta-estradiol 3-glucosiduronic acid diffusion extracellular to periplasm, no gene assigned.
- 17beta-estradiol 3-glucosiduronic acid [periplasm] + H+ [periplasm] => 17beta-estradiol 3-glucosiduronic acid [cytosol] + H+ [cytosol]. Glucuronate transport in via proton symport estradiol-17-glucuronide, periplasmatic, no gene assigned.
- Estradiol c [cytosol] => Estradiol c [periplasm]. beta-glucuronidase reaction product export estradiol, periplasmatic, no gene assigned.
- Estradiol c [extracellular space] <=> Estradiol c [periplasm]. estradiol diffusion extracellular to periplasm, no gene assigned.
- 16-Glucuronide-estriol [extracellular space] <=> 16-Glucuronide-estriol [periplasm]. 16-Glucuronide-estriol diffusion extracellular to periplasm, no gene assigned.
- 16-Glucuronide-estriol [periplasm] + H+ [periplasm] => 16-Glucuronide-estriol [cytosol] + H+ [cytosol]. Glucuronate transport in via proton symport estriol-16-glucuronide, periplasmatic, no gene assigned.
- Estriol c [cytosol] => Estriol c [periplasm]. beta-glucuronidase reaction product export estriol, periplasmatic, no gene assigned.
- Estriol c [extracellular space] <=> Estriol c [periplasm]. estriol diffusion extracellular to periplasm, no gene assigned.
- estrone 3-glucosiduronic acid [extracellular space] <=> estrone 3-glucosiduronic acid [periplasm]. estrone 3-glucosiduronic acid diffusion extracellular to periplasm, no gene assigned.
- estrone 3-glucosiduronic acid [periplasm] + H+ [periplasm] => estrone 3-glucosiduronic acid [cytosol] + H+ [cytosol]. Glucuronate transport in via proton symport Estrone-3-glucuronide, periplasmatic, no gene assigned.
- Estrone cytosol [extracellular space] <=> Estrone cytosol [periplasm]. estrone diffusion extracellular to periplasm, no gene assigned.
- Estrone cytosol [cytosol] => Estrone cytosol [periplasm]. beta-glucuronidase reaction product export estrone, periplasmatic, no gene assigned.
- Ethanolamine [extracellular space] <=> Ethanolamine [periplasm]. etha[c] diffusion extracellular to periplasm, no gene assigned.
- Ethanolamine [periplasm] + H+ [periplasm] => Ethanolamine [cytosol] + H+ [cytosol]. Ethanolamine transport in via proton symport, periplasmatic, no gene assigned.
- ethanesulfonate [extracellular space] <=> ethanesulfonate [periplasm]. ethanesulfonate diffusion extracellular to periplasm, no gene assigned.
- ATP [cytosol] + ethanesulfonate [periplasm] + H2O [cytosol] => ADP [cytosol] + ethanesulfonate [cytosol] + H+ [cytosol] + phosphate [cytosol]. ethanesulfonate transport via ABC system, periplasmatic, no gene assigned.
- Ethanol [extracellular space] <=> Ethanol [periplasm]. ethanol diffusion extracellular to periplasm, no gene assigned.
- Ethanol [periplasm] + H+ [periplasm] <=> Ethanol [cytosol] + H+ [cytosol]. ethanol reversible transport via proton symport, periplasmatic, no gene assigned.
- Ezetimibe Glucuronide [extracellular space] <=> Ezetimibe Glucuronide [periplasm]. Ezetimibe Glucuronide diffusion extracellular to periplasm, no gene assigned.
- Ezetimibe Glucuronide [periplasm] + H+ [periplasm] => Ezetimibe Glucuronide [cytosol] + H+ [cytosol]. Glucuronate transport in via proton symport Ezetimibe Glucuronide, periplasmatic, no gene assigned.
- Ezetimibe [cytosol] => Ezetimibe [periplasm]. beta-glucuronidase reaction product export Ezetimibe, periplasmatic, no gene assigned.
- Ezetimibe [extracellular space] <=> Ezetimibe [periplasm]. Ezetimibe diffusion extracellular to periplasm, no gene assigned.
- formaldehyde [extracellular space] <=> formaldehyde [periplasm]. formaldehyde diffusion extracellular to periplasm, no gene assigned.
- formaldehyde [periplasm] <=> formaldehyde [cytosol]. Free Diffusion, periplasmatic, no gene assigned.
- 5-Fluorocytosine [extracellular space] <=> 5-Fluorocytosine [periplasm]. 5-Fluorocytosine diffusion extracellular to periplasm, no gene assigned.
- 5-Fluorocytosine [periplasm] <=> 5-Fluorocytosine [cytosol]. 5-fluorocytosine transport via Faciliated Diffusion, periplasmatic, no gene assigned.
- Fe2+ [extracellular space] <=> Fe2+ [periplasm]. Fe2+ diffusion extracellular to periplasm, no gene assigned.
- ATP [cytosol] + Fe2+ [periplasm] + H2O [cytosol] => ADP [cytosol] + Fe2+ [cytosol] + H+ [cytosol] + phosphate [cytosol]. iron (II) transport via ABC system, periplasmatic, no gene assigned.
- Fe3+ [extracellular space] <=> Fe3+ [periplasm]. Fe3+ diffusion extracellular to periplasm, no gene assigned.
- ATP [cytosol] + Fe3+ [periplasm] + H2O [cytosol] => ADP [cytosol] + Fe3+ [cytosol] + H+ [cytosol] + phosphate [cytosol]. iron (III) transport via ABC system, periplasmatic (EC 3.6.3.30), no gene assigned.
- Fe3+ [periplasm] => Fe3+ [cytosol]. iron III transport, periplasmatic, no gene assigned.
- Ferrichrome [extracellular space] <=> Ferrichrome [periplasm]. Ferrichrome diffusion extracellular to periplasm, no gene assigned.
- ATP [cytosol] + Ferrichrome [periplasm] + H2O [cytosol] => ADP [cytosol] + Ferrichrome [cytosol] + H+ [cytosol] + phosphate [cytosol]. Ferrichrome transport via ABC module, periplasmatic (EC 3.6.3.34), no gene assigned.
- Folate [cytosol] => Folate [periplasm]. Folate secretion, periplasmatic, no gene assigned.
- Folate [extracellular space] <=> Folate [periplasm]. Folate diffusion extracellular to periplasm, no gene assigned.
- Formate [extracellular space] <=> Formate [periplasm]. Formate diffusion extracellular to periplasm, no gene assigned.
- Formate [periplasm] + H+ [periplasm] <=> Formate [cytosol] + H+ [cytosol]. formate transport in via proton symport, periplasmatic, no gene assigned.
- D-Fructuronate [extracellular space] <=> D-Fructuronate [periplasm]. D-Fructuronate diffusion extracellular to periplasm, no gene assigned.
- D-Fructuronate [periplasm] + H+ [periplasm] <=> D-Fructuronate [cytosol] + H+ [cytosol]. D-fructuronate transport via proton symport, reversible, periplasmatic, no gene assigned.
- D-Fructose [extracellular space] <=> D-Fructose [periplasm]. D-Fructose diffusion extracellular to periplasm, no gene assigned.
- D-Fructose [periplasm] + Phosphoenolpyruvate [cytosol] => D-Fructose 1-phosphate [cytosol] + Pyruvate [cytosol]. D-fructose transport via PEP:Pyr PTS, periplasmatic, no gene assigned.
- L-Fucose 1-phosphate [extracellular space] <=> L-Fucose 1-phosphate [periplasm]. L-Fucose 1-phosphate diffusion extracellular to periplasm, no gene assigned.
- L-Fucose 1-phosphate [periplasm] + 2 phosphate [cytosol] <=> L-Fucose 1-phosphate [cytosol] + 2 phosphate [periplasm]. Fucose 1-phosphate transport via phosphate antiport, periplasmatic, no gene assigned.
- Fumarate [extracellular space] <=> Fumarate [periplasm]. Fumarate diffusion extracellular to periplasm, no gene assigned.
- Fumarate [periplasm] + 2 H+ [periplasm] => Fumarate [cytosol] + 2 H+ [cytosol]. Fumarate transport via proton symport (2 H), periplasmatic, no gene assigned.
- Fumarate [cytosol] <=> Fumarate [periplasm]. Fumarate transport via diffusion, periplasmatic, no gene assigned.
- Fumarate [periplasm] + H+ [periplasm] => Fumarate [cytosol] + H+ [cytosol]. fumarate irreversible transport via symport, periplasmatic, no gene assigned.
- fluvstatin-glucuronide [extracellular space] <=> fluvstatin-glucuronide [periplasm]. fluvstatin-glucuronide diffusion extracellular to periplasm, no gene assigned.
- fluvstatin-glucuronide [periplasm] + H+ [periplasm] => fluvstatin-glucuronide [cytosol] + H+ [cytosol]. Glucuronate transport in via proton symport fluvstatin-glucuronide, periplasmatic, no gene assigned.
- des-isopropyl-dihydro-fluvastatin-tetranor-glucuronide [extracellular space] <=> des-isopropyl-dihydro-fluvastatin-tetranor-glucuronide [periplasm]. des-isopropyl-dihydro-fluvastatin-tetranor-glucuronide diffusion extracellular to periplasm, no gene assigned.
- des-isopropyl-dihydro-fluvastatin-tetranor-glucuronide [periplasm] + H+ [periplasm] => des-isopropyl-dihydro-fluvastatin-tetranor-glucuronide [cytosol] + H+ [cytosol]. Glucuronate transport in via proton symport des-isopropyl-dihydro-fluvastatin-tetranor-glucuronide, periplasmatic, no gene assigned.
- des-isopropyl-dihydro-fluvastatin-tetranor [cytosol] => des-isopropyl-dihydro-fluvastatin-tetranor [periplasm]. beta-glucuronidase reaction product export des-isopropyl-dihydro-fluvastatin-tetranor, periplasmatic, no gene assigned.
- des-isopropyl-dihydro-fluvastatin-tetranor [extracellular space] <=> des-isopropyl-dihydro-fluvastatin-tetranor [periplasm]. des-isopropyl-dihydro-fluvastatin-tetranor diffusion extracellular to periplasm, no gene assigned.
- fluvastatin [cytosol] => fluvastatin [periplasm]. beta-glucuronidase reaction product export fluvastatin, periplasmatic, no gene assigned.
- fluvastatin [extracellular space] <=> fluvastatin [periplasm]. fluvastatin diffusion extracellular to periplasm, no gene assigned.
- D-Glucose 6-phosphate [extracellular space] <=> D-Glucose 6-phosphate [periplasm]. D-Glucose 6-phosphate diffusion extracellular to periplasm, no gene assigned.
- D-Glucose 6-phosphate [periplasm] + 2 phosphate [cytosol] => D-Glucose 6-phosphate [cytosol] + 2 phosphate [periplasm]. Glucose-6-phosphate transport via phosphate antiport, periplasmatic, no gene assigned.
- D-Galactonate [extracellular space] <=> D-Galactonate [periplasm]. D-Galactonate diffusion extracellular to periplasm, no gene assigned.
- D-Galactonate [periplasm] + H+ [periplasm] <=> D-Galactonate [cytosol] + H+ [cytosol]. D-galactonate transport via proton symport, reversible, periplasmatic, no gene assigned.
- D-Galactarate [extracellular space] <=> D-Galactarate [periplasm]. D-Galactarate diffusion extracellular to periplasm, no gene assigned.
- D-Galactarate [periplasm] + H+ [periplasm] <=> D-Galactarate [cytosol] + H+ [cytosol]. galactarate transport in via proton symport, periplasmatic, no gene assigned.
- galactitol [extracellular space] <=> galactitol [periplasm]. galactitol diffusion extracellular to periplasm, no gene assigned.
- galactitol [periplasm] + Phosphoenolpyruvate [cytosol] => Galactitol 1-phosphate [cytosol] + Pyruvate [cytosol]. Galactitol transport via PEP:Pyr PTS, periplasmatic, no gene assigned.
- D-Galacturonate [cytosol] + H+ [cytosol] <=> D-Galacturonate [periplasm] + H+ [periplasm]. galacturonate transport in via proton symport, periplasmatic, no gene assigned.
- D-Galacturonate [extracellular space] <=> D-Galacturonate [periplasm]. D-Galacturonate diffusion extracellular to periplasm, no gene assigned.
- D-Galactose [extracellular space] <=> D-Galactose [periplasm]. D-Galactose diffusion extracellular to periplasm, no gene assigned.
- ATP [cytosol] + D-Galactose [periplasm] + H2O [cytosol] => ADP [cytosol] + D-Galactose [cytosol] + H+ [cytosol] + phosphate [cytosol]. D-galactose transport via ABC system, periplasmatic (EC 3.6.3.17), no gene assigned.
- D-Galactose [periplasm] <=> D-Galactose [cytosol]. Galactose Transport (Uniport), periplasmatic, no gene assigned.
- D-Galactose [periplasm] + 2 H+ [periplasm] => D-Galactose [cytosol] + 2 H+ [cytosol]. D-Galactose Transport via Proton Symport, periplasmatic, no gene assigned.
- D-Glucosamine [extracellular space] <=> D-Glucosamine [periplasm]. D-Glucosamine diffusion extracellular to periplasm, no gene assigned.
- D-Glucosamine [periplasm] + Phosphoenolpyruvate [cytosol] => D-Glucosamine 6-phosphate [cytosol] + Pyruvate [cytosol]. D-glucosamine transport via PEP:Pyr PTS, periplasmatic, no gene assigned.
- gamma-butyrobetaine [cytosol] => gamma-butyrobetaine [periplasm]. gamma-butyrobetaine transport, periplasmatic, no gene assigned.
- glycocholate [extracellular space] <=> glycocholate [periplasm]. Glycocholate diffusion extracellular to periplasm, no gene assigned.
- glucuronide-conjugate of 3-methoxy-acetaminophen [extracellular space] <=> glucuronide-conjugate of 3-methoxy-acetaminophen [periplasm]. glucuronide-conjugate of 3-methoxy-acetaminophen diffusion extracellular to periplasm, no gene assigned.
- glucuronide-conjugate of 3-methoxy-acetaminophen [periplasm] + H+ [periplasm] => glucuronide-conjugate of 3-methoxy-acetaminophen [cytosol] + H+ [cytosol]. Glucuronate transport in via proton symport glucuronide-conjugate of 3-methoxy-acetaminophen, periplasmatic, no gene assigned.
- D-gluconate [extracellular space] <=> D-gluconate [periplasm]. D-gluconate diffusion extracellular to periplasm, no gene assigned.
- D-gluconate [periplasm] + H+ [periplasm] <=> D-gluconate [cytosol] + H+ [cytosol]. D-gluconate transport via proton symport, reversible, periplasmatic, no gene assigned.
- D-glucarate(2-) [extracellular space] <=> D-glucarate(2-) [periplasm]. D-glucarate(2-) diffusion extracellular to periplasm, no gene assigned.
- D-glucarate(2-) [periplasm] + H+ [periplasm] <=> D-glucarate(2-) [cytosol] + H+ [cytosol]. glucarate transport in via proton symport, periplasmatic, no gene assigned.
- D-glucuronate [extracellular space] <=> D-glucuronate [periplasm]. D-glucuronate diffusion extracellular to periplasm, no gene assigned.
- D-glucuronate [periplasm] + H+ [periplasm] <=> D-glucuronate [cytosol] + H+ [cytosol]. glucuronate transport in via proton symport, periplasmatic, no gene assigned.
- D-glucose [extracellular space] <=> D-glucose [periplasm]. D-glucose diffusion extracellular to periplasm, no gene assigned.
- ATP [cytosol] + D-glucose [periplasm] + H2O [cytosol] => ADP [cytosol] + D-glucose [cytosol] + H+ [cytosol] + phosphate [cytosol]. D-glucose transport via ABC system, periplasmatic (EC 3.6.3.17), no gene assigned.
- D-glucose [periplasm] + Phosphoenolpyruvate [cytosol] => D-Glucose 6-phosphate [cytosol] + Pyruvate [cytosol]. D-glucose transport via PEP:Pyr PTS, periplasmatic, no gene assigned.
- L-glutamine [extracellular space] <=> L-glutamine [periplasm]. L-glutamine diffusion extracellular to periplasm, no gene assigned.
- ATP [cytosol] + L-glutamine [periplasm] + H2O [cytosol] => ADP [cytosol] + L-glutamine [cytosol] + H+ [cytosol] + phosphate [cytosol]. L-glutamine transport via ABC system, periplasmatic (EC 3.6.3.21), no gene assigned.
- L-glutamine [periplasm] + H+ [periplasm] <=> L-glutamine [cytosol] + H+ [cytosol]. L-glutamine reversible transport via proton symport, periplasmatic, no gene assigned.
- Galantamine Glucuronide [extracellular space] <=> Galantamine Glucuronide [periplasm]. Galantamine Glucuronide diffusion extracellular to periplasm, no gene assigned.
- Galantamine Glucuronide [periplasm] + H+ [periplasm] => Galantamine Glucuronide [cytosol] + H+ [cytosol]. Glucuronate transport in via proton symport Galantamine Glucuronide, periplasmatic, no gene assigned.
- Galantamine [cytosol] => Galantamine [periplasm]. beta-glucuronidase reaction product export Galantamine, periplasmatic, no gene assigned.
- Galantamine [extracellular space] <=> Galantamine [periplasm]. Galantamine diffusion extracellular to periplasm, no gene assigned.
- L-glutamate [extracellular space] <=> L-glutamate [periplasm]. L-glutamate diffusion extracellular to periplasm, no gene assigned.
- ATP [cytosol] + L-glutamate [periplasm] + H2O [cytosol] => ADP [cytosol] + L-glutamate [cytosol] + H+ [cytosol] + phosphate [cytosol]. L-glutamate transport via ABC system, periplasmatic (EC 3.6.3.21), no gene assigned.
- L-glutamate [periplasm] + H+ [periplasm] => L-glutamate [cytosol] + H+ [cytosol]. L-glutamate transport in via proton symport, periplasmatic, no gene assigned.
- L-glutamate [periplasm] + Sodium [periplasm] => L-glutamate [cytosol] + Sodium [cytosol]. Major Facilitator (Mfs) Tcdb:2.A.18.6.3, periplasmatic, no gene assigned.
- Glycyl-L-asparagine [extracellular space] <=> Glycyl-L-asparagine [periplasm]. Glycyl-L-asparagine diffusion extracellular to periplasm, no gene assigned.
- ATP [cytosol] + Glycyl-L-asparagine [periplasm] + H2O [cytosol] => ADP [cytosol] + Glycyl-L-asparagine [cytosol] + H+ [cytosol] + phosphate [cytosol]. Glycyl-L-asparagine transport via ABC system, periplasmatic, no gene assigned.

Subsystem: Transport, periplasmatic